A KEGG organism pathway
Organism: Ornithorhynchus anatinus (platypus) (Eukaryotes > Animals > Mammals > Monotremata)
Projected from a reference pathway through KEGG orthologs, so not all of it need apply to this organism.

Reaction sequence 1
1) Glycine => 5-Aminolevulinate. Succinyl-CoA + Glycine <=> 5-Aminolevulinate + CoA + CO2 (R00830, EC 2.3.1.37). Catalysed by 5-aminolevulinate synthase: ALAS1 (100074585), 100079681, ALAS2 (114812894).
2) 5-Aminolevulinate => Porphobilinogen. 2 5-Aminolevulinate <=> Porphobilinogen + 2 H2O (R00036, EC 4.2.1.24). Catalysed by porphobilinogen synthase: ALAD (100075575).
3) Porphobilinogen => Hydroxymethylbilane. 4 Porphobilinogen + H2O <=> Hydroxymethylbilane + 4 Ammonia (R00084, EC 2.5.1.61). Catalysed by hydroxymethylbilane synthase: HMBS (100086306).
4) Hydroxymethylbilane => Uroporphyrinogen III. Hydroxymethylbilane <=> Uroporphyrinogen III + H2O (R03165, EC 4.2.1.75). Catalysed by uroporphyrinogen-III synthase: UROS (114810016).
5) Uroporphyrinogen III => Coproporphyrinogen III. Uroporphyrinogen III <=> Coproporphyrinogen III + 4 CO2 (R03197, EC 4.1.1.37). Catalysed by uroporphyrinogen decarboxylase: UROD (103168667).
6) Coproporphyrinogen III => Protoporphyrinogen IX. Coproporphyrinogen III + Oxygen <=> Protoporphyrinogen IX + 2 CO2 + 2 H2O (R03220, EC 1.3.3.3). Catalysed by coproporphyrinogen III oxidase: CPOX (100089783).
7) Protoporphyrinogen IX => Protoporphyrin. Protoporphyrinogen IX + 3 Oxygen <=> Protoporphyrin + 3 Hydrogen peroxide (R03222, EC 1.3.3.4). Catalysed by protoporphyrinogen/coproporphyrinogen III oxidase: PPOX (114807988).
8) Protoporphyrin => Heme. Protoporphyrin + Fe2+ <=> Heme + 2 H+ (R00310, EC 4.98.1.1). Catalysed by protoporphyrin/coproporphyrin ferrochelatase: FECH (100079613).

Reaction sequence 2
1) L-Tryptophan => L-Formylkynurenine. L-Tryptophan + Oxygen <=> L-Formylkynurenine (R00678, EC 1.13.11.11, 1.13.11.52). Catalysed by tryptophan 2,3-dioxygenase: TDO2 (100075117); indoleamine 2,3-dioxygenase: IDO2 (100085939), IDO1 (100086385).
2) L-Formylkynurenine => L-Kynurenine. L-Formylkynurenine + H2O <=> Formate + L-Kynurenine (R01959, EC 3.5.1.9). Catalysed by arylformamidase: AFMID (100092470).
3) L-Kynurenine => 3-Hydroxy-L-kynurenine. L-Kynurenine + Oxygen + NADPH + H+ <=> 3-Hydroxy-L-kynurenine + NADP+ + H2O (R01960, EC 1.14.13.9). Catalysed by kynurenine 3-monooxygenase: KMO (100083596).
4) 3-Hydroxy-L-kynurenine => 3-Hydroxyanthranilate. 3-Hydroxy-L-kynurenine + H2O <=> 3-Hydroxyanthranilate + L-Alanine (R02668, EC 3.7.1.3). Catalysed by kynureninase: KYNU (100085483), 100088462.
5) 3-Hydroxyanthranilate => 2-Amino-3-carboxymuconate semialdehyde. 3-Hydroxyanthranilate + Oxygen <=> 2-Amino-3-carboxymuconate semialdehyde (R02665, EC 1.13.11.6). Catalysed by 3-hydroxyanthranilate 3,4-dioxygenase: HAAO (100078929).
6) 2-Amino-3-carboxymuconate semialdehyde => Quinolinate. Quinolinate + H2O <=> 2-Amino-3-carboxymuconate semialdehyde (R04293). Non-enzymatic.
7) Quinolinate => Nicotinate D-ribonucleotide. Nicotinate D-ribonucleotide + Diphosphate + CO2 <=> Quinolinate + 5-Phospho-alpha-D-ribose 1-diphosphate (R03348, EC 2.4.2.19). Catalysed by nicotinate-nucleotide pyrophosphorylase (carboxylating): QPRT (100086789).
8) Nicotinate D-ribonucleotide => Deamino-NAD+. ATP + Nicotinate D-ribonucleotide <=> Diphosphate + Deamino-NAD+ (R03005, EC 2.7.7.1, 2.7.7.18). Catalysed by nicotinamide mononucleotide adenylyltransferase: NMNAT3 (100073858), NMNAT1 (100076457), NMNAT2 (100081975).
9) Deamino-NAD+ => NAD+. ATP + Deamino-NAD+ + L-Glutamine + H2O <=> AMP + Diphosphate + NAD+ + L-Glutamate (R00257, EC 6.3.5.1). Catalysed by NAD+ synthase (glutamine-hydrolysing): NADSYN1 (100073480).

Reaction sequence 3 (genes listed for only part of it)
1) 4-Hydroxybenzoate + all-trans-Polyprenyl diphosphate => 4-Hydroxy-3-polyprenylbenzoate. all-trans-Polyprenyl diphosphate + 4-Hydroxybenzoate <=> 4-Hydroxy-3-polyprenylbenzoate + Diphosphate (R05000, EC 2.5.1.39). Catalysed by 4-hydroxybenzoate polyprenyltransferase: COQ2 (100086993).
2) 4-Hydroxy-3-polyprenylbenzoate => 3,4-Dihydroxy-5-polyprenylbenzoate. 4-Hydroxy-3-polyprenylbenzoate + 2 Reduced [2Fe-2S] ferredoxin + Oxygen + 2 H+ <=> 3,4-Dihydroxy-5-polyprenylbenzoate + 2 Oxidized [2Fe-2S] ferredoxin + H2O (R08770, EC 1.14.15.45). Catalysed by 4-hydroxy-3-polyprenylbenzoate 5-hydroxylase / 2-methoxy-6-polyprenylphenol 4-hydroxylase: COQ6 (114815096).
3) 3,4-Dihydroxy-5-polyprenylbenzoate => 3-Methoxy-4-hydroxy-5-polyprenylbenzoate. 3,4-Dihydroxy-5-polyprenylbenzoate + S-Adenosyl-L-methionine <=> 3-Methoxy-4-hydroxy-5-polyprenylbenzoate + S-Adenosyl-L-homocysteine (R08771, EC 2.1.1.114). Catalysed by polyprenyldihydroxybenzoate methyltransferase / 3-demethylubiquinol 3-O-methyltransferase: COQ3 (100075467).
4) 3-Methoxy-4-hydroxy-5-polyprenylbenzoate => 2-Polyprenyl-6-methoxyphenol. 3-Methoxy-4-hydroxy-5-polyprenylbenzoate <=> 2-Polyprenyl-6-methoxyphenol + CO2 (R08772, EC 4.1.1.130). Catalysed by 4-hydroxy-3-methoxy-5-polyprenylbenzoate decarboxylase: COQ4 (100084153).
5) 2-Polyprenyl-6-methoxyphenol => 2-Methoxy-6-all-trans-polyprenyl-1,4-benzoquinol. 2-Polyprenyl-6-methoxyphenol + 2 Reduced [2Fe-2S] ferredoxin + Oxygen + 2 H+ <=> 2-Methoxy-6-all-trans-polyprenyl-1,4-benzoquinol + 2 Oxidized [2Fe-2S] ferredoxin + H2O (R13426, EC 1.14.15.46). Catalysed by 4-hydroxy-3-polyprenylbenzoate 5-hydroxylase / 2-methoxy-6-polyprenylphenol 4-hydroxylase: COQ6.
6) 2-Methoxy-6-all-trans-polyprenyl-1,4-benzoquinol => 5-Methoxy-2-methyl-3-(all-trans-polyprenyl)benzene-1,4-diol. S-Adenosyl-L-methionine + 2-Methoxy-6-all-trans-polyprenyl-1,4-benzoquinol <=> S-Adenosyl-L-homocysteine + 5-Methoxy-2-methyl-3-(all-trans-polyprenyl)benzene-1,4-diol (R09737, EC 2.1.1.201). Catalysed by 2-methoxy-6-polyprenyl-1,4-benzoquinol methylase: 100089054, 114809045.
7) 5-Methoxy-2-methyl-3-(all-trans-polyprenyl)benzene-1,4-diol => 2-Polyprenyl-3-methyl-6-methoxy-1,4-benzoquinone. Reaction R13456. No gene is listed for this step.
8) 2-Polyprenyl-3-methyl-6-methoxy-1,4-benzoquinone => 2-Polyprenyl-3-methyl-5-hydroxy-6-methoxy-1,4-benzoquinone. 2-Polyprenyl-3-methyl-6-methoxy-1,4-benzoquinone + NADH + Oxygen <=> 2-Polyprenyl-3-methyl-5-hydroxy-6-methoxy-1,4-benzoquinone + NAD+ + H2O (R13408, EC 1.14.13.253). Catalysed by 3-demethoxyubiquinone 3-hydroxylase (NADH): COQ7 (100078169).
9) 2-Polyprenyl-3-methyl-5-hydroxy-6-methoxy-1,4-benzoquinone => Ubiquinone. 2-Polyprenyl-3-methyl-5-hydroxy-6-methoxy-1,4-benzoquinone + S-Adenosyl-L-methionine <=> Ubiquinone + S-Adenosyl-L-homocysteine (R08781, EC 2.1.1.64). Catalysed by polyprenyldihydroxybenzoate methyltransferase / 3-demethylubiquinol 3-O-methyltransferase: COQ3.

Reaction sequence 4
1) D-Glucose 1-phosphate => UDP-glucose. UTP + D-Glucose 1-phosphate <=> Diphosphate + UDP-glucose (R00289, EC 2.7.7.9). Catalysed by UTP--glucose-1-phosphate uridylyltransferase: UGP2 (100082374).
2) UDP-glucose => UDP-glucuronate. UDP-glucose + H2O + 2 NAD+ <=> UDP-glucuronate + 2 NADH + 2 H+ (R00286, EC 1.1.1.22). Catalysed by UDPglucose 6-dehydrogenase: UGDH (100078689).
3) UDP-glucuronate => beta-D-Glucuronoside. UDP-glucuronate + ROH <=> UDP + beta-D-Glucuronoside (R01383, EC 2.4.1.17). Catalysed by glucuronosyltransferase: 100079726, 100081856, UGT2A2 (100091715).
4) beta-D-Glucuronoside => D-Glucuronate. H2O + beta-D-Glucuronoside <=> D-Glucuronate + Alcohol (R01478, EC 3.2.1.31). Catalysed by beta-glucuronidase: 100074325, GUSB (100089771).
5) D-Glucuronate => L-Gulonate. L-Gulonate + NADP+ <=> D-Glucuronate + NADPH + H+ (R01481, EC 1.1.1.2). Catalysed by alcohol dehydrogenase (NADP+): AKR1A1 (100076515).
6) L-Gulonate => L-Gulono-1,4-lactone. L-Gulono-1,4-lactone + H2O <=> L-Gulonate (R02933, EC 3.1.1.17). Catalysed by gluconolactonase: RGN (100073972), 100074091.
7) L-Gulono-1,4-lactone => Ascorbate. L-Gulono-1,4-lactone + Oxygen <=> L-xylo-Hexulonolactone + Hydrogen peroxide (R03184, EC 1.1.3.8). Catalysed by L-gulonolactone oxidase: 100093190. Then: Ascorbate <=> L-xylo-Hexulonolactone (R00647). Non-enzymatic. Alternatively: L-Gulono-1,4-lactone + Oxygen <=> Ascorbate + Hydrogen peroxide (R10053, EC 1.1.3.8). Catalysed by L-gulonolactone oxidase: 100093190.

Reaction sequence 5
1) IMP => N6-(1,2-Dicarboxyethyl)-AMP. GTP + IMP + L-Aspartate <=> GDP + Orthophosphate + N6-(1,2-Dicarboxyethyl)-AMP (R01135, EC 6.3.4.4). Catalysed by adenylosuccinate synthase: ADSS2 (100083096), ADSS1 (100091143).
2) N6-(1,2-Dicarboxyethyl)-AMP => AMP. N6-(1,2-Dicarboxyethyl)-AMP <=> Fumarate + AMP (R01083, EC 4.3.2.2). Catalysed by adenylosuccinate lyase: ADSL (103170817).
3) AMP => ADP. ATP + AMP <=> 2 ADP (R00127, EC 2.7.4.3). Catalysed by adenylate kinase: AK7 (100074493), AK2 (100077418), AK5 (100078080), 100080002, AK8 (100080582), AK1 (100081730), 100088893, 100092015, AK4 (100093091); adenylate kinase: AK6 (100081603); adenylate/nucleoside-diphosphate kinase: AK9 (100076489). Alternatively: Nucleoside triphosphate + AMP <=> NDP + ADP (R00333, EC 2.7.4.10). Catalysed by nucleoside-triphosphate--adenylate kinase: AK3 (100073575).
4) ADP => ATP. ATP + NDP <=> ADP + Nucleoside triphosphate (R00331, EC 2.7.4.6). Catalysed by nucleoside-diphosphate kinase: NME7 (100083682), NME5 (100093579), NME1 (100533973), NME2 (100533974), NME3 (114806085), NME4 (114806110), NME6 (114810216); adenylate/nucleoside-diphosphate kinase: AK9.

Reaction sequence 6
1) UMP <=> UDP. ATP + UMP <=> ADP + UDP (R00158, EC 2.7.4.14). Catalysed by UMP-CMP kinase: CMPK1 (100084917); UMP-CMP kinase 2, mitochondrial: CMPK2 (100091189).
2) UDP <=> UTP. ATP + UDP <=> ADP + UTP (R00156, EC 2.7.4.6). Catalysed by nucleoside-diphosphate kinase: NME7, NME5, NME1, NME2, NME3, NME4, NME6; adenylate/nucleoside-diphosphate kinase: AK9.
3) UTP => CTP. ATP + UTP + Ammonia <=> ADP + Orthophosphate + CTP (R00571, EC 6.3.4.2). Catalysed by CTP synthase: CTPS1 (100084304), CTPS2 (100085455). Alternatively: ATP + UTP + L-Glutamine + H2O <=> ADP + Orthophosphate + CTP + L-Glutamate (R00573, EC 6.3.4.2). Catalysed by CTP synthase: CTPS1, CTPS2.
4) CTP <=> CDP. ATP + CDP <=> ADP + CTP (R00570, EC 2.7.4.6). Catalysed by nucleoside-diphosphate kinase: NME7, NME5, NME1, NME2, NME3, NME4, NME6; adenylate/nucleoside-diphosphate kinase: AK9.

Reaction sequence 7
1) Tetrahydrofolate => 5,10-Methylenetetrahydrofolate. 5,10-Methylenetetrahydrofolate + Glycine + H2O <=> Tetrahydrofolate + L-Serine (R00945, EC 2.1.2.1). Catalysed by glycine hydroxymethyltransferase: SHMT1 (100079095), SHMT2 (114814775).
2) 5,10-Methylenetetrahydrofolate <=> 5,10-Methenyltetrahydrofolate. 5,10-Methylenetetrahydrofolate + NADP+ <=> 5,10-Methenyltetrahydrofolate + NADPH (R01220, EC 1.5.1.5). Catalysed by methylenetetrahydrofolate dehydrogenase (NADP+) / methenyltetrahydrofolate cyclohydrolase / formyltetrahydrofolate synthetase: MTHFD1 (100079541). Alternatively: 5,10-Methylenetetrahydrofolate + NAD+ <=> 5,10-Methenyltetrahydrofolate + NADH (R01218, EC 1.5.1.15). Catalysed by methylenetetrahydrofolate dehydrogenase(NAD+) / 5,10-methenyltetrahydrofolate cyclohydrolase: MTHFD2 (100081813).
3) 5,10-Methenyltetrahydrofolate <=> 10-Formyltetrahydrofolate. 5,10-Methenyltetrahydrofolate + H2O <=> 10-Formyltetrahydrofolate + H+ (R01655, EC 3.5.4.9). Catalysed by methylenetetrahydrofolate dehydrogenase (NADP+) / methenyltetrahydrofolate cyclohydrolase / formyltetrahydrofolate synthetase: MTHFD1; methylenetetrahydrofolate dehydrogenase(NAD+) / 5,10-methenyltetrahydrofolate cyclohydrolase: MTHFD2.
4) 10-Formyltetrahydrofolate => Tetrahydrofolate. Tetrahydrofolate + Formate + ATP <=> ADP + Orthophosphate + 10-Formyltetrahydrofolate (R00943, EC 6.3.4.3). Catalysed by methylenetetrahydrofolate dehydrogenase (NADP+) / methenyltetrahydrofolate cyclohydrolase / formyltetrahydrofolate synthetase: MTHFD1; monofunctional C1-tetrahydrofolate synthase, mitochondrial: MTHFD1L (100074148).

Reaction sequence 8
1) Pantothenate => D-4'-Phosphopantothenate. ATP + Pantothenate <=> ADP + D-4'-Phosphopantothenate (R03018, EC 2.7.1.33). Catalysed by type II pantothenate kinase: PANK1 (100075242), PANK3 (100078163), PANK2 (100082783), PANK4 (100091583).
2) D-4'-Phosphopantothenate => (R)-4'-Phosphopantothenoyl-L-cysteine. ATP + D-4'-Phosphopantothenate + L-Cysteine <=> AMP + Diphosphate + (R)-4'-Phosphopantothenoyl-L-cysteine (R04230, EC 6.3.2.51). Catalysed by phosphopantothenate---cysteine ligase (ATP): 100073962, 100074041.
3) (R)-4'-Phosphopantothenoyl-L-cysteine => Pantetheine 4'-phosphate. (R)-4'-Phosphopantothenoyl-L-cysteine <=> Pantetheine 4'-phosphate + CO2 (R03269, EC 4.1.1.36). Catalysed by phosphopantothenoylcysteine decarboxylase: PPCDC (100081247).
4) Pantetheine 4'-phosphate => Dephospho-CoA. ATP + Pantetheine 4'-phosphate <=> Diphosphate + Dephospho-CoA (R03035, EC 2.7.7.3). Catalysed by phosphopantetheine adenylyltransferase / dephospho-CoA kinase: COASY (100680675).
5) Dephospho-CoA => CoA. ATP + Dephospho-CoA <=> ADP + CoA (R00130, EC 2.7.1.24). Catalysed by phosphopantetheine adenylyltransferase / dephospho-CoA kinase: COASY.

Reaction sequence 9
1) GTP => (8S)-3',8-Cyclo-7,8-dihydroguanosine 5'-triphosphate. GTP + S-Adenosyl-L-methionine + Reduced acceptor <=> (8S)-3',8-Cyclo-7,8-dihydroguanosine 5'-triphosphate + 5'-Deoxyadenosine + L-Methionine + Acceptor (R09394, EC 4.1.99.22). Catalysed by GTP 3',8-cyclase: MOCS1 (100075319).
2) (8S)-3',8-Cyclo-7,8-dihydroguanosine 5'-triphosphate => Precursor Z. (8S)-3',8-Cyclo-7,8-dihydroguanosine 5'-triphosphate + H2O <=> Precursor Z + Diphosphate (R11372, EC 4.6.1.17). Catalysed by GTP 3',8-cyclase / cyclic pyranopterin monophosphate synthase: MOCS1.
3) Precursor Z => Molybdopterin. Precursor Z + 2 Thiocarboxy-[sulfur-carrier protein] <=> Molybdopterin + 2 Sulfur-carrier protein (R09395, EC 2.8.1.12). Catalysed by molybdopterin synthase catalytic subunit: MOCS2 (100076232), 100076267.
4) Molybdopterin => Adenylated molybdopterin. ATP + Molybdopterin <=> Diphosphate + Adenylated molybdopterin (R09726, EC 2.7.7.75). Catalysed by gephyrin: GPHN (100074597).
5) Adenylated molybdopterin => Molybdoenzyme molybdenum cofactor. Adenylated molybdopterin + Molybdate <=> Molybdoenzyme molybdenum cofactor + AMP + H2O (R09735, EC 2.10.1.1). Catalysed by gephyrin: GPHN.

Reaction sequence 10
1) Octanoyl-[acp] => [Lipoyl-carrier protein E2]-N6-octanoyl-L-lysine. Octanoyl-[acp] + Lipoyl-carrier protein E2 <=> [Lipoyl-carrier protein E2]-N6-octanoyl-L-lysine + Acyl-carrier protein (R12427, EC 2.3.1.181). Catalysed by lipoyl(octanoyl) transferase: LIPT2 (100086028); lipoyltransferase 1: LIPT1 (114817043).
2) [Lipoyl-carrier protein E2]-N6-octanoyl-L-lysine => Enzyme N6-(dihydrolipoyl)lysine. [Lipoyl-carrier protein E2]-N6-octanoyl-L-lysine + [Fe-S] cluster scaffold protein carrying a [4Fe-4S]2+ cluster + 2 S-Adenosyl-L-methionine + 2 Reduced [2Fe-2S] ferredoxin + 8 H+ <=> Enzyme N6-(dihydrolipoyl)lysine + [Fe-S] cluster scaffold protein + 2 Hydrogen sulfide + 4 Fe2+ + 2 L-Methionine + 2 5'-Deoxyadenosine + 2 Oxidized [2Fe-2S] ferredoxin (R12423, EC 2.8.1.8). Catalysed by lipoyl synthase: LIAS (100081998).
3) From the substrate of step 1: Octanoyl-[acp] => [Glycine cleavage system H]-N6-octanoyl-L-lysine. Octanoyl-[acp] + Glycine cleavage system H <=> [Glycine cleavage system H]-N6-octanoyl-L-lysine + Acyl-carrier protein (R12428, EC 2.3.1.181). Catalysed by lipoyl(octanoyl) transferase: LIPT2.
4) [Glycine cleavage system H]-N6-octanoyl-L-lysine => Dihydrolipoylprotein. [Glycine cleavage system H]-N6-octanoyl-L-lysine + [Fe-S] cluster scaffold protein carrying a [4Fe-4S]2+ cluster + 2 S-Adenosyl-L-methionine + 2 Reduced [2Fe-2S] ferredoxin + 8 H+ <=> Dihydrolipoylprotein + [Fe-S] cluster scaffold protein + 2 Hydrogen sulfide + 4 Fe2+ + 2 L-Methionine + 2 5'-Deoxyadenosine + 2 Oxidized [2Fe-2S] ferredoxin (R12424, EC 2.8.1.8). Catalysed by lipoyl synthase: LIAS.

Reaction sequence 11
1) L-Glutamate => gamma-L-Glutamyl-L-cysteine. ATP + L-Glutamate + L-Cysteine <=> ADP + Orthophosphate + gamma-L-Glutamyl-L-cysteine (R00894, EC 6.3.2.2). Catalysed by glutamate---cysteine ligase catalytic subunit: GCLC (100078137); glutamate---cysteine ligase regulatory subunit: GCLM (100093135).
2) gamma-L-Glutamyl-L-cysteine => Glutathione. ATP + gamma-L-Glutamyl-L-cysteine + Glycine <=> ADP + Orthophosphate + Glutathione (R00497, EC 6.3.2.3). Catalysed by glutathione synthase: GSS (100075305).

Reaction sequence 12
1) L-Glutamine => Carbamoyl phosphate. 2 ATP + L-Glutamine + HCO3- + H2O <=> 2 ADP + Orthophosphate + L-Glutamate + Carbamoyl phosphate (R00575, EC 6.3.5.5). Catalysed by carbamoyl-phosphate synthase / aspartate carbamoyltransferase / dihydroorotase: CAD (100085020).
2) Carbamoyl phosphate => N-Carbamoyl-L-aspartate. Carbamoyl phosphate + L-Aspartate <=> Orthophosphate + N-Carbamoyl-L-aspartate (R01397, EC 2.1.3.2). Catalysed by carbamoyl-phosphate synthase / aspartate carbamoyltransferase / dihydroorotase: CAD.
3) N-Carbamoyl-L-aspartate => (S)-Dihydroorotate. (S)-Dihydroorotate + H2O <=> N-Carbamoyl-L-aspartate (R01993, EC 3.5.2.3). Catalysed by dihydroorotase: 100092720; carbamoyl-phosphate synthase / aspartate carbamoyltransferase / dihydroorotase: CAD.
4) (S)-Dihydroorotate => Orotate. (S)-Dihydroorotate + Quinone <=> Orotate + Hydroquinone (R01868, EC 1.3.5.2). Catalysed by dihydroorotate dehydrogenase: DHODH (100073657).
5) Orotate + 5-Phospho-alpha-D-ribose 1-diphosphate => Orotidine 5'-phosphate. Orotidine 5'-phosphate + Diphosphate <=> Orotate + 5-Phospho-alpha-D-ribose 1-diphosphate (R01870, EC 2.4.2.10). Catalysed by uridine monophosphate synthetase: UMPS (103166226).
6) Orotidine 5'-phosphate => UMP. Orotidine 5'-phosphate <=> UMP + CO2 (R00965, EC 4.1.1.23). Catalysed by uridine monophosphate synthetase: UMPS.

Reaction sequence 13 (genes listed for only part of it)
1) L-Glutamyl-tRNA(Glu) => (S)-4-Amino-5-oxopentanoate. Reaction R04109. No gene is listed for this step.
2) (S)-4-Amino-5-oxopentanoate => 5-Aminolevulinate. Reaction R02272. No gene is listed for this step.
3) 5-Aminolevulinate => Porphobilinogen. Reaction R00036 (ALAD), as in step 2 of reaction sequence 1.
4) Porphobilinogen => Hydroxymethylbilane. Reaction R00084 (HMBS), as in step 3 of reaction sequence 1.
5) Hydroxymethylbilane => Uroporphyrinogen III. Reaction R03165 (UROS), as in step 4 of reaction sequence 1.
6) Uroporphyrinogen III => Coproporphyrinogen III. Reaction R03197 (UROD), as in step 5 of reaction sequence 1.
7) Coproporphyrinogen III => Coproporphyrin III. Coproporphyrinogen III + 3 Oxygen <=> Coproporphyrin III + 3 Hydrogen peroxide (R04178, EC 1.3.3.15). Catalysed by protoporphyrinogen/coproporphyrinogen III oxidase: PPOX.
8) Coproporphyrin III => Fe-coproporphyrin III. Fe-coproporphyrin III + 2 H+ <=> Coproporphyrin III + Fe2+ (R11329, EC 4.99.1.9). Catalysed by protoporphyrin/coproporphyrin ferrochelatase: FECH.
9) Fe-coproporphyrin III => Heme. Reaction R11522. No gene is listed for this step.

Reaction sequence 14 (genes listed for only part of it)
1) L-Aspartate => Iminoaspartate. L-Aspartate + NAD+ <=> Iminoaspartate + NADH + H+ (R07410, EC 1.4.1.21). Catalysed by aspartate dehydrogenase: ASPDH (114814597). Alternatively: L-Aspartate + NADP+ <=> Iminoaspartate + NADPH + H+ (R07407, EC 1.4.1.21). Catalysed by aspartate dehydrogenase: ASPDH.
2) Iminoaspartate => Quinolinate. Reaction R04292. No gene is listed for this step.
3) Quinolinate => Nicotinate D-ribonucleotide. Reaction R03348 (QPRT), as in step 7 of reaction sequence 2.
4) Nicotinate D-ribonucleotide => Deamino-NAD+. Reaction R03005 (NMNAT3, NMNAT1, NMNAT2), as in step 8 of reaction sequence 2.
5) Deamino-NAD+ => NAD+. Reaction R00257 (NADSYN1), as in step 9 of reaction sequence 2.

Further reactions
- L-Glutamate => L-Glutamyl-tRNA(Glu). tRNA(Glu) + L-Glutamate + ATP <=> L-Glutamyl-tRNA(Glu) + Diphosphate + AMP (R05578, EC 6.1.1.17). Catalysed by glutamyl-tRNA synthetase: 100080730, EARS2 (100089231); bifunctional glutamyl/prolyl-tRNA synthetase: EPRS1 (100080762).
- Malonyl-[acp] methyl ester => 3-Ketoglutaryl-[acp] methyl ester. Malonyl-[acp] methyl ester + Malonyl-[acyl-carrier protein] <=> 3-Ketoglutaryl-[acp] methyl ester + CO2 + Acyl-carrier protein (R10115, EC 2.3.1.179). Catalysed by 3-oxoacyl-[acyl-carrier-protein] synthase II: OXSM (100089756), 100681048.
- Glutaryl-[acp] methyl ester => 3-Ketopimeloyl-[acp] methyl ester. Glutaryl-[acp] methyl ester + Malonyl-[acyl-carrier protein] <=> 3-Ketopimeloyl-[acp] methyl ester + CO2 + Acyl-carrier protein (R10119, EC 2.3.1.179). Catalysed by 3-oxoacyl-[acyl-carrier-protein] synthase II: OXSM, 100681048.
- Riboflavin => FMN. ATP + Riboflavin <=> ADP + FMN (R00549, EC 2.7.1.26). Catalysed by riboflavin kinase: RFK (100086269).
- FMN => FAD. ATP + FMN <=> Diphosphate + FAD (R00161, EC 2.7.7.2). Catalysed by FAD synthetase: FLAD1 (100091648).
- 5-Methoxy-2-methyl-3-(all-trans-polyprenyl)benzene-1,4-diol => 3-Demethylubiquinol. 5-Methoxy-2-methyl-3-(all-trans-polyprenyl)benzene-1,4-diol + Reduced acceptor + Oxygen <=> 3-Demethylubiquinol + Acceptor + H2O (R12067, EC 1.14.99.60). Catalysed by 3-demethoxyubiquinol 3-hydroxylase: COQ7.
- Cob(II)yrinate a,c diamide => Adenosyl cobyrinate a,c diamide. 2 ATP + 2 Cob(II)yrinate a,c diamide + [Reduced NADPH---hemoprotein reductase] <=> 2 Triphosphate + 2 Adenosyl cobyrinate a,c diamide + [Oxidized NADPH---hemoprotein reductase] (R12184, EC 2.5.1.17). Catalysed by cob(I)alamin adenosyltransferase: MMAB (100086213).
- D-Fructose 6-phosphate => D-Mannose 6-phosphate. D-Mannose 6-phosphate <=> D-Fructose 6-phosphate (R00772, EC 5.3.1.8). Catalysed by mannose-6-phosphate isomerase: MPI (100081165).
- D-Mannose 6-phosphate <=> D-Mannose 1-phosphate (R01818, EC 5.4.2.8). Catalysed by phosphomannomutase: PMM2 (100075043), PMM1 (100093426).
- D-Mannose 1-phosphate => GDP-mannose. GTP + D-Mannose 1-phosphate <=> Diphosphate + GDP-mannose (R00885, EC 2.7.7.13). Catalysed by mannose-1-phosphate guanylyltransferase: GMPPB (114806632), GMPPA (114814904).
- Dihydropteroate => Dihydrofolate. ATP + Dihydropteroate + L-Glutamate <=> ADP + Orthophosphate + Dihydrofolate (R02237, EC 6.3.2.17). Catalysed by folylpolyglutamate synthase: FPGS (100091802).
- Dihydrofolate <=> Tetrahydrofolate. Tetrahydrofolate + NAD+ <=> Dihydrofolate + NADH + H+ (R00936, EC 1.5.1.3). Catalysed by dihydrofolate reductase: DHFR (100081438).
- Dihydrofolate <=> Tetrahydrofolate. Tetrahydrofolate + NADP+ <=> Dihydrofolate + NADPH + H+ (R00939, EC 1.5.1.3). Catalysed by dihydrofolate reductase: DHFR.
- 2-Oxo-3-hydroxy-4-phosphobutanoate <=> O-Phospho-4-hydroxy-L-threonine. O-Phospho-4-hydroxy-L-threonine + 2-Oxoglutarate <=> 2-Oxo-3-hydroxy-4-phosphobutanoate + L-Glutamate (R05085, EC 2.6.1.52). Catalysed by phosphoserine aminotransferase: PSAT1 (100084414).
- Pyridoxine phosphate => Pyridoxal phosphate. Pyridoxine phosphate + Oxygen <=> Hydrogen peroxide + Pyridoxal phosphate (R00278, EC 1.4.3.5). Catalysed by pyridoxamine 5'-phosphate oxidase: PNPO (100089870).
- Thiamin monophosphate => Thiamine. Thiamin monophosphate + H2O <=> Thiamine + Orthophosphate (R02135, EC 3.1.3.1). Catalysed by alkaline phosphatase: 100089749, ALPL (100091121).
- Thiamine => Thiamin diphosphate. ATP + Thiamine <=> AMP + Thiamin diphosphate (R00619, EC 2.7.6.2). Catalysed by thiamine pyrophosphokinase: TPK1 (100075492).
- L-Valine <=> 3-Methyl-2-oxobutanoic acid. L-Valine + 2-Oxoglutarate <=> 3-Methyl-2-oxobutanoic acid + L-Glutamate (R01214, EC 2.6.1.42). Catalysed by branched-chain amino acid aminotransferase: BCAT1 (100074039), 100086758, BCAT2 (114814708).
- 3-Aminopropanal => beta-Alanine. 3-Aminopropanal + NAD+ + H2O <=> beta-Alanine + NADH + H+ (R00904, EC 1.2.1.3). Catalysed by aldehyde dehydrogenase (NAD+): ALDH2 (100074904), ALDH3A2 (100076898), ALDH1B1 (100090227), ALDH16A1 (100090493).
- Dihydrolipoylprotein => Enzyme N6-(dihydrolipoyl)lysine. Dihydrolipoylprotein + Lipoyl-carrier protein E2 <=> Glycine cleavage system H + Enzyme N6-(dihydrolipoyl)lysine (R12432, EC 2.3.1.204). Catalysed by lipoyltransferase 1: LIPT1.
- 7,8-Dihydroneopterin 3'-triphosphate => 7,8-Dihydroneopterin. 7,8-Dihydroneopterin 3'-triphosphate + 3 H2O <=> 7,8-Dihydroneopterin + 3 Orthophosphate (R04620, EC 3.1.3.1). Catalysed by alkaline phosphatase: 100089749, ALPL.
- Phylloquinol => Vitamin K1 epoxide. Gla protein + Vitamin K1 epoxide + H2O <=> Gla protein precursor + Phylloquinol + CO2 + Oxygen (R05144, EC 4.1.1.90). Catalysed by vitamin K-dependent gamma-carboxylase: GGCX (100077833).
- Vitamin K1 epoxide => Phylloquinone. Phylloquinone + Oxidized dithiothreitol + H2O <=> Vitamin K1 epoxide + Dithiothreitol (R03511, EC 1.17.4.4). Catalysed by vitamin-K-epoxide reductase (warfarin-sensitive): VKORC1 (100085063), VKORC1L1 (103166981).
- Phylloquinone => Phylloquinol. Phylloquinone + NADH + H+ <=> Phylloquinol + NAD+ (R03816, EC 1.6.5.2). Catalysed by NAD(P)H dehydrogenase (quinone): NQO1 (100077094).
- Heme => Heme O. Heme + H2O + trans,trans-Farnesyl diphosphate <=> Heme O + Diphosphate (R07411, EC 2.5.1.141). Catalysed by heme o synthase: 100078034.
- Heme O => Heme A. Heme O + H2O + 2 Acceptor <=> Heme A + 2 Reduced acceptor (R07412, EC 1.17.99.9). Catalysed by heme a synthase: COX15 (100087270).
- GTP => 7,8-Dihydroneopterin 3'-triphosphate. GTP + H2O <=> 7,8-Dihydroneopterin 3'-triphosphate + Formate (R00424, EC 3.5.4.16). Catalysed by GTP cyclohydrolase IA: GCH1 (100091019).
- 7,8-Dihydroneopterin 3'-triphosphate => 6-Pyruvoyltetrahydropterin. 7,8-Dihydroneopterin 3'-triphosphate <=> 6-Pyruvoyltetrahydropterin + Triphosphate (R04286, EC 4.2.3.12). Catalysed by 6-pyruvoyltetrahydropterin/6-carboxytetrahydropterin synthase: PTS (100075965).
- 6-Pyruvoyltetrahydropterin => Tetrahydrobiopterin. Tetrahydrobiopterin + 2 NADP+ <=> 6-Pyruvoyltetrahydropterin + 2 NADPH + 2 H+ (R08208, EC 1.1.1.153). Catalysed by sepiapterin reductase: SPR (100091653).
- Menaquinol => 2,3-Epoxymenaquinone. 2,3-Epoxymenaquinone + Gla protein + H2O <=> Menaquinol + Gla protein precursor + CO2 + Oxygen (R09991, EC 4.1.1.90). Catalysed by vitamin K-dependent gamma-carboxylase: GGCX.
- 2,3-Epoxymenaquinone => Menaquinone. 2,3-Epoxymenaquinone + Dithiothreitol <=> Menaquinone + Oxidized dithiothreitol + H2O (R09992, EC 1.17.4.4). Catalysed by vitamin-K-epoxide reductase (warfarin-sensitive): VKORC1, VKORC1L1.
- Menaquinone => Menaquinol. Menaquinone + H+ + NADH <=> Menaquinol + NAD+ (R02964, EC 1.6.5.2). Catalysed by NAD(P)H dehydrogenase (quinone): NQO1.
- NAD+ => NADP+. ATP + NAD+ <=> ADP + NADP+ (R00104, EC 2.7.1.23). Catalysed by NAD+ kinase: NADK (100076961), NADK2 (100080986).
- Dihydrofolate <=> Folate. Dihydrofolate + NAD+ <=> Folate + NADH + H+ (R02235, EC 1.5.1.3). Catalysed by dihydrofolate reductase: DHFR.
- Folate => Tetrahydrofolate. Tetrahydrofolate + 2 NAD+ <=> Folate + 2 NADH + 2 H+ (R00937, EC 1.5.1.3). Catalysed by dihydrofolate reductase: DHFR.
- Tetrahydrofolate <=> THF-L-glutamate. ATP + Tetrahydrofolate + L-Glutamate <=> ADP + Orthophosphate + THF-L-glutamate (R00942, EC 6.3.2.17). Catalysed by folylpolyglutamate synthase: FPGS.
- Folate => Tetrahydrofolate. Tetrahydrofolate + 2 NADP+ <=> Folate + 2 NADPH + 2 H+ (R00940, EC 1.5.1.3). Catalysed by dihydrofolate reductase: DHFR.
- Dihydrofolate <=> Folate. Dihydrofolate + NADP+ <=> Folate + NADPH + H+ (R02236, EC 1.5.1.3). Catalysed by dihydrofolate reductase: DHFR.
- Enzyme N6-(dihydrolipoyl)lysine <=> Enzyme N6-(lipoyl)lysine. Enzyme N6-(dihydrolipoyl)lysine + NAD+ <=> Enzyme N6-(lipoyl)lysine + NADH + H+ (R07618, EC 1.8.1.4). Catalysed by dihydrolipoyl dehydrogenase: DLD (100078688).
- beta-Carotene => Retinal. beta-Carotene + Oxygen <=> 2 Retinal (R00032, EC 1.13.11.63). Catalysed by beta-carotene 15,15'-dioxygenase: BCO1 (103171493).
- Pyridoxal <=> Pyridoxal phosphate. Pyridoxal phosphate + H2O <=> Pyridoxal + Orthophosphate (R00173, EC 3.1.3.74). Catalysed by pyridoxal phosphatase: 100086567, PDXP (100091800); pyridoxal phosphate phosphatase PHOSPHO2: 100083502.
- Pyridoxal <=> Pyridoxal phosphate. ATP + Pyridoxal <=> ADP + Pyridoxal phosphate (R00174, EC 2.7.1.35). Catalysed by pyridoxine kinase: PDXK (100081183).
- L-Methionine => S-Adenosyl-L-methionine. Orthophosphate + Diphosphate + S-Adenosyl-L-methionine <=> ATP + L-Methionine + H2O (R00177, EC 2.5.1.6). Catalysed by S-adenosylmethionine synthetase: MAT1A (100076001), MAT2A (100077796), MAT2B (100082675).
- Nicotinate => Nicotinate D-ribonucleotide. Nicotinate D-ribonucleotide + Diphosphate + ADP + Orthophosphate <=> Nicotinate + 5-Phospho-alpha-D-ribose 1-diphosphate + ATP + H2O + H+ (R01724, EC 6.3.4.21). Catalysed by nicotinate phosphoribosyltransferase: NAPRT (103168042).
- Cob(I)alamin => Cobamide coenzyme. ATP + Cob(I)alamin <=> Triphosphate + Cobamide coenzyme (R01492, EC 2.5.1.17). Catalysed by cob(I)alamin adenosyltransferase: MMAB.
- Pyridoxine <=> Pyridoxine phosphate. ATP + Pyridoxine <=> ADP + Pyridoxine phosphate (R01909, EC 2.7.1.35). Catalysed by pyridoxine kinase: PDXK.
- Pyridoxine <=> Pyridoxine phosphate. Pyridoxine + Orthophosphate <=> Pyridoxine phosphate + H2O (R01911, EC 3.1.3.74). Catalysed by pyridoxal phosphatase: 100086567, PDXP; pyridoxal phosphate phosphatase PHOSPHO2: 100083502.
- Retinol <=> Retinal. Retinol + NAD+ <=> Retinal + NADH + H+ (R02124, EC 1.1.1.105). Catalysed by all-trans-retinol dehydrogenase (NAD+): SDR16C5 (100083362).
- 3-(4-Hydroxyphenyl)pyruvate => Homogentisate. 3-(4-Hydroxyphenyl)pyruvate + Oxygen <=> Homogentisate + CO2 (R02521, EC 1.13.11.27). Catalysed by 4-hydroxyphenylpyruvate dioxygenase: HPD (100074573).
- L-Cysteine => [Enzyme]-S-sulfanylcysteine. [Enzyme]-cysteine + L-Cysteine <=> [Enzyme]-S-sulfanylcysteine + L-Alanine (R07460, EC 2.8.1.7). Catalysed by cysteine desulfurase: NFS1 (100085088).
- Retinol <=> Retinal. Retinol + NADP+ <=> Retinal + NADPH + H+ (R08379, EC 1.1.1.300). Catalysed by short-chain dehydrogenase/reductase 3: DHRS3 (100090663); retinol dehydrogenase 12: 100092853, 100092857; retinol dehydrogenase 13: RDH13 (100078920).
- 7,8-Dihydrobiopterin => Tetrahydrobiopterin. Tetrahydrobiopterin + NADP+ <=> 7,8-Dihydrobiopterin + NADPH + H+ (R11765, EC 1.5.1.3). Catalysed by dihydrofolate reductase: DHFR.
- THF-polyglutamate <=> THF-polyglutamate. ATP + THF-polyglutamate(n) + L-Glutamate <=> ADP + Orthophosphate + THF-polyglutamate(n+1) (R04241, EC 6.3.2.17). Catalysed by folylpolyglutamate synthase: FPGS.
- THF-polyglutamate => Tetrahydrofolate. THF-polyglutamate + (n-1) H2O <=> Tetrahydrofolate + (n-1) L-Glutamate (R04242, EC 3.4.19.9). Catalysed by gamma-glutamyl hydrolase: GGH (100082379).

The pathway described above: Biosynthesis of cofactors - Ornithorhynchus anatinus (platypus)
KEGG pathway oaa01240
Class: Pathway map

Modules complete in this genome
- Ubiquinone biosynthesis, eukaryotes, 4-hydroxybenzoate + polyprenyl-PP => ubiquinone (M00128)
- Ascorbate biosynthesis, animals, glucose-1P => ascorbate (M00129)
- Adenine ribonucleotide biosynthesis, IMP => ADP,ATP (M00049)
- Pyrimidine ribonucleotide biosynthesis, UMP => UDP/UTP,CDP/CTP (M00052)
- C1-unit interconversion, eukaryotes (M00141)
- Glutathione biosynthesis, glutamate => glutathione (M00118)
- Coenzyme A biosynthesis, pantothenate => CoA (M00120)
- Heme biosynthesis, animals and fungi, glycine => heme (M00868)
- Tetrahydrobiopterin biosynthesis, GTP => BH4 (M00842)
- Lipoic acid biosynthesis, plants and bacteria, octanoyl-ACP => dihydrolipoyl-E2/H (M00881)
- Lipoic acid biosynthesis, eukaryotes, octanoyl-ACP => dihydrolipoyl-H (M00882)
- Lipoic acid biosynthesis, animals and bacteria, octanoyl-ACP => dihydrolipoyl-H => dihydrolipoyl-E2 (M00883)
- Molybdenum cofactor biosynthesis, GTP => molybdenum cofactor (M00880)
- NAD biosynthesis, tryptophan => quinolinate => NAD (M00912)
